Selenocompound metabolism - Burkholderia thailandensis 2003015869
KEGG pathway btha00450
Organism: Burkholderia thailandensis 2003015869 (Prokaryotes > Bacteria > Betaproteobacteria > Burkholderia)
Derived from the reference map by orthology, which does not show that the pathway is active here.
Class: Metabolism > Metabolism of other amino acids

## Reactions
L-Selenocysteine => L-Alanine + Hydrogen selenide. L-Selenocysteine + Reduced acceptor <=> Hydrogen selenide + L-Alanine + Acceptor (R03599, EC 4.4.1.16). Catalysed by cysteine desulfurase / selenocysteine lyase: DR62_60.
Hydrogen selenide => Selenophosphoric acid. ATP + Hydrogen selenide + H2O <=> AMP + Selenophosphoric acid + Orthophosphate (R03595, EC 2.7.9.3). Catalysed by selenide, water dikinase: DR62_4634.
L-Seryl-tRNA(Sec) + Selenophosphoric acid => L-Selenocysteinyl-tRNA(Sec). L-Seryl-tRNA(Sec) + Selenophosphoric acid <=> L-Selenocysteinyl-tRNA(Sec) + Orthophosphate (R08219, EC 2.9.1.1). Catalysed by L-seryl-tRNA(Ser) seleniumtransferase: DR62_5666.
Selenate => Adenylyl selenate. ATP + Selenate <=> Diphosphate + Adenylyl selenate (R04929, EC 2.7.7.4). Catalysed by sulfate adenylyltransferase subunit 1: DR62_2030; sulfate adenylyltransferase subunit 2: DR62_2029, DR62_3261.
L-Selenocystathionine => Selenohomocysteine. L-Selenocystathionine + H2O <=> Selenohomocysteine + Ammonia + Pyruvate (R04941, EC 4.4.1.13). Catalysed by cysteine-S-conjugate beta-lyase: DR62_2973.
Selenohomocysteine => L-Selenomethionine. Selenohomocysteine + 5-Methyltetrahydropteroyltri-L-glutamate <=> L-Selenomethionine + Tetrahydropteroyltri-L-glutamate (R09365, EC 2.1.1.13, 2.1.1.14). Catalysed by 5-methyltetrahydrofolate--homocysteine methyltransferase: DR62_1551, DR62_1552; 5-methyltetrahydropteroyltriglutamate--homocysteine methyltransferase: DR62_244.
L-Selenomethionine => Methaneselenol. L-Selenomethionine + H2O <=> Methaneselenol + Ammonia + 2-Oxobutanoate (R04770, EC 4.4.1.11). Catalysed by methionine-gamma-lyase: DR62_3513.
L-Selenomethionine => Selenomethionyl-tRNA(Met). ATP + L-Selenomethionine + tRNA(Met) <=> AMP + Diphosphate + Selenomethionyl-tRNA(Met) (R04773, EC 6.1.1.10). Catalysed by methionyl-tRNA synthetase: DR62_2067.
Selenite => Hydrogen selenide. Hydrogen selenide + 3 NADP+ + 3 H2O <=> Selenite + 3 NADPH + 5 H+ (R03596, EC 1.8.1.9). Catalysed by thioredoxin reductase (NADPH): DR62_308.
Methylselenic acid => Methaneselenol. 2 NADPH + 2 H+ + Methylselenic acid <=> 2 NADP+ + 2 H2O + Methaneselenol (R09372, EC 1.8.1.9). Catalysed by thioredoxin reductase (NADPH): DR62_308.
